One subsystem of M. tuberculosis iNJ661 (Braden-Griebel/mycogeneexplorer), a genome-scale metabolic model of Mycobacterium tuberculosis H37Rv: 10 reactions and 10 genes.

reaction | equation | compartment | EC | gene rule | PMID
ATP phosphoribosyltransferase | ATP + 5-Phospho-alpha-D-ribose 1-diphosphate -> Diphosphate + 1-(5-Phosphoribosyl)-ATP | cytosol | 2.4.2.17 | hisG | -
phosphoribosyl-ATP pyrophosphatase | H2O + 1-(5-Phosphoribosyl)-ATP -> H+ + Diphosphate + 1-(5-Phosphoribosyl)-AMP | cytosol | 3.6.1.31 | hisE | -
phosphoribosyl-AMP cyclohydrolase | H2O + 1-(5-Phosphoribosyl)-AMP -> 1-(5-Phosphoribosyl)-5-[(5-phosphoribosylamino)methylideneamino]imidazole-4-carboxamide | cytosol | 3.5.4.19 | hisI | -
_1-(5-phosphoribosyl)-5-[(5-phosphoribosylamino)methylideneamino)imidazole-4-carboxamide isomerase (irreversible) | 1-(5-Phosphoribosyl)-5-[(5-phosphoribosylamino)methylideneamino]imidazole-4-carboxamide -> 5-[(5-phospho-1-deoxyribulos-1-ylamino)methylideneamino]-1-(5-phosphoribosyl)imidazole-4-carboxamide | cytosol | 5.3.1.16 | hisA | -
Imidazole-glycerol-3-phosphate synthase | L-Glutamine + 5-[(5-phospho-1-deoxyribulos-1-ylamino)methylideneamino]-1-(5-phosphoribosyl)imidazole-4-carboxamide -> 5-Amino-1-(5-Phospho-D-ribosyl)imidazole-4-carboxamide + D-erythro-1-(Imidazol-4-yl)glycerol 3-phosphate + L-Glutamate + H+ | cytosol | 2.4.2.-, 4.1.3.-, 4.3.2. | hisF | -
imidazoleglycerol-phosphate dehydratase | D-erythro-1-(Imidazol-4-yl)glycerol 3-phosphate -> H2O + 3-(Imidazol-4-yl)-2-oxopropyl phosphate | cytosol | 4.2.1.19 | hisB | -
histidinol-phosphate transaminase | L-Glutamate + 3-(Imidazol-4-yl)-2-oxopropyl phosphate -> 2-Oxoglutarate + L-Histidinol phosphate | cytosol | 2.6.1.9 | hisC1 or hisC2 or cobC | -
histidinol-phosphatase | H2O + L-Histidinol phosphate -> L-Histidinol + Phosphate | cytosol | 3.1.3.15 | - | -
histidinol dehydrogenase | H2O + L-Histidinol + 2 NAD+ -> 3 H+ + L-Histidine + 2 NADH | cytosol | 1.1.1.23 | hisD | -
phosphoribosylanthranilate isomerase (irreversible) | N-(5-Phospho-D-ribosyl)anthranilate -> 1-(2-Carboxyphenylamino)-1-deoxy-D-ribulose 5-phosphate | cytosol | 5.3.1.24 | hisA | 12634849

Genes: hisG, hisD, hisC1, hisC2, cobC, hisF, hisB, hisA, hisI, hisE

Subsystem: Histidine Metabolism